One subsystem of AGORA2 Escherichia coli KTE177, a genome-scale metabolic model of Escherichia coli KTE177, version 2.01: 46 reactions and 68 genes.

1. 1-Pyrroline-4-hydroxy-2-carboxylate aminohydrolase (decyclizing), EC 3.5.4.22
   1-Pyrroline-4-hydroxy-2-carboxylate + H2O + H+ <=> 2,5-Dioxopentanoate + Ammonium  (cytosol)
   Genes: WKU_RS21400

2. 5-deoxyadenosine nuclosidase
   5-Deoxyadenosine + H2O => 5-deoxyribose + Adenine  (cytosol)

3. Trans-aconitate methyltransferase, EC 2.1.1.144
   trans-Aconitate + S-Adenosyl-L-methionine => E-3-carboxy-2-pentenedioate 6-methyl ester + S-Adenosyl-L-homocysteine  (cytosol)
   Genes: WKU_RS15750 or WP_001286583.1

4. S-Adenosyl-L-methionine:[myelin-basic-protein]-arginine N-omega methyltransferase
   S-Adenosyl-L-methionine + [Myeline basic protein] L-arginine <=> S-Adenosyl-L-homocysteine + H+ + [Myeline basic protein] N(omega)-methyl-L-arginine  (cytosol)
   Genes: WP_000096036.1

5. acetylornithine transaminase, EC 2.6.1.11
   N(2)-acetyl-L-ornithine + 2-Oxoglutarate <=> 2-acetamido-5-oxopentanoate + L-glutamate  (cytosol)
   Genes: 1169402.3.4274_7.peg

6. glutamate 5-kinase, EC 2.7.2.11
   ATP + L-glutamate => ADP + L-Glutamate 5-phosphate  (cytosol)
   Genes: 1169402.3.292.peg

7. Glutamate-5-semialdehyde dehydrogenase, reversible, EC 1.2.1.41
   L-Glutamate 5-phosphate + H+ + NADPH <=> L-Glutamate 5-semialdehyde + NADP+ + phosphate  (cytosol)
   Genes: 1169402.3.293.peg

8. ornithine transacetylase, EC 2.3.1.35
   N(2)-acetyl-L-ornithine + L-glutamate <=> N-acetyl-L-glutamate(2-) + Ornithine  (cytosol)
   Genes: 1169402.3.4273_17.peg

9. acetylglutamate kinase, EC 2.7.2.8
   N-acetyl-L-glutamate(2-) + ATP => N-acetyl-L-gamma-glutamyl phosphate(3-) + ADP  (cytosol)
   Genes: (WKU_RS03125 or WP_001309895.1) or (WKU_RS03125 or WP_001309895.1)

10. L-Arginine:glycine amidinotransferase
   4-Aminobutanoate + L-arginine <=> 4-Guanidinobutanoate + Ornithine  (cytosol)
   Genes: WKU_RS03185 or WKU_RS11090 or WKU_RS23380 or WKU_RS19200

11. 4-Guanidinobutanoate amidinohydrolase
   4-Guanidinobutanoate + H2O <=> 4-Aminobutanoate + Urea  (cytosol)
   Genes: WKU_RS21745 or WP_001309292.1

12. Adenosylmethionine Decarboxylase, EC 4.1.1.50
   S-Adenosyl-L-methionine + H+ => S-Adenosylmethioninamine + CO2  (cytosol)
   Genes: WKU_RS22825

13. allophanate hydrolase, EC 3.5.1.54
   Allophanate + H2O + 3 H+ => 2 CO2 + 2 Ammonium  (cytosol)
   Genes: WKU_RS19830 and WKU_RS19835

14. amidase, EC 3.5.1.4
   4-Guanidinobutanamide + H2O => 4-Guanidinobutanoate + Ammonium  (cytosol)
   Genes: WKU_RS22265

15. amidase, EC 3.5.1.4
   H2O + 2-Phenylacetamide => Ammonium + phenylacetate  (cytosol)
   Genes: WKU_RS22265

16. amidase, EC 3.5.1.4
   Acetamide + H2O => Acetate + Ammonium  (cytosol)
   Genes: WKU_RS22265

17. amidase, EC 3.5.1.4
   Acrylamide + H2O => acrylate + Ammonium  (cytosol)
   Genes: WKU_RS22265

18. arginine decarboxylase, EC 4.1.1.19
   L-arginine + H+ => agmatinium(2+) + CO2  (cytosol)
   Genes: WKU_RS02355 or WKU_RS08455 or (WP_000978649.1 or WP_001295380.1)

19. agmatinase, EC 3.5.3.11
   agmatinium(2+) + H2O => Putrescine + Urea  (cytosol)
   Genes: WKU_RS08465 or WP_000105566.1

20. Spermidine:putrescine 4-aminobutyltransferase
   Putrescine + Spermidine <=> trimethylenediaminium + Homospermidine  (cytosol)
   Genes: WKU_RS03230 or WP_001309892.1

21. Putrescine:putrescine 4-aminobutyltransferase (ammonia-forming)
   2 Putrescine <=> Homospermidine + Ammonium  (cytosol)
   Genes: WKU_RS03230 or WP_001309892.1

22. Putrescine Transaminase, EC 2.6.1.29
   2-Oxoglutarate + Putrescine => 4-Aminobutanal + L-glutamate  (cytosol)
   Genes: WKU_RS07650 or WP_001309772.1

23. Arginine racemase
   L-arginine <=> D-arginine  (cytosol)
   Genes: WKU_RS11580 or WKU_RS03695

24. Arginine succinyltransferase, EC 2.3.1.109
   L-arginine + Succinyl-CoA => CoA + H+ + N2-Succinyl-L-arginine  (cytosol)
   Genes: WP_000989429.1 or WKU_RS14540

25. Succinylarginine dihydrolase, EC 2.6.1.69
   2 H2O + 2 H+ + N2-Succinyl-L-arginine => CO2 + 2 Ammonium + N2-Succinyl-L-ornithine  (cytosol)
   Genes: WP_000994992.1 or WKU_RS14550

26. Succinylornithine transaminase, EC 2.6.1.81
   2-Oxoglutarate + N2-Succinyl-L-ornithine => L-glutamate + N2-Succinyl-L-glutamate 5-semialdehyde  (cytosol)
   Genes: WKU_RS14535

27. Succinylglutamic semialdehyde dehydrogenase, EC 1.2.1.71
   H2O + NAD+ + N2-Succinyl-L-glutamate 5-semialdehyde => 2 H+ + NADH + N2-Succinyl-L-glutamate  (cytosol)
   Genes: WKU_RS14545

28. Succinylglutamate desuccinylase, EC 3.5.1.96
   H2O + N2-Succinyl-L-glutamate => L-glutamate + Succinate  (cytosol)
   Genes: (WKU_RS14555 or WP_000368473.1) or (WKU_RS14555 or WP_000368473.1)

29. Carbamate kinase
   ATP + CO2 + Ammonium => ADP + Carbamoyl phosphate + 2 H+  (cytosol)
   Genes: WP_000855391.1 or WKU_RS21825 or WKU_RS20860 or WP_000661629.1

30. N-acetylornithine carbamoyltransferase, EC 2.1.3.9
   N(2)-acetyl-L-ornithine + Carbamoyl phosphate => N-Acetyl-L-citrulline + phosphate  (cytosol)
   Genes: WP_000087308.1 or WKU_RS11085 or WKU_RS08480 or WP_000098614.1

31. Creatinine iminohydrolase
   creatinine + H2O + H+ <=> N-Methylhydantoin + Ammonium  (cytosol)
   Genes: WKU_RS16960 or WP_001176295.1

32. L-Erythro-4-Hydroxyglutamate:2-Oxoglutarate Aminotransferase, EC 2.6.1.1
   2-Oxoglutarate + erythro-4-hydroxy-L-glutamate(1-) => 4-hydroxy-2-oxoglutarate(2-) + L-glutamate  (cytosol)
   Genes: WP_000462687.1 or WKU_RS18665

33. 2-dehydro-3-deoxy-phosphogluconate aldolase, EC 4.1.2.14
   4-hydroxy-2-oxoglutarate(2-) <=> glyoxylate + Pyruvate  (cytosol)
   Genes: (WKU_RS14035 and WKU_RS14035) or WKU_RS14035

34. gamma-glutamyl-gamma aminobutyric acid dehydrogenase, EC 1.2.1.-
   gamma-glutamyl-gamma-butyraldehyde + H2O + NADP+ <=> gamma-glutamyl-gamma aminobutyric acid + 2 H+ + NADPH  (cytosol)
   Genes: WKU_RS16840 or (WKU_RS06005 or WP_000799946.1 or WP_001289182.1)

35. Gamma-glutamyl-gamma aminobutyric acid dehydrogenase, NAD, EC 1.2.1.-
   gamma-glutamyl-gamma-butyraldehyde + H2O + NAD+ <=> gamma-glutamyl-gamma aminobutyric acid + 2 H+ + NADH  (cytosol)
   Genes: WKU_RS16840 or (WP_001289182.1 or WP_000799946.1 or WKU_RS06005)

36. methylthioadenosine nucleosidase, EC 3.2.2.16
   5-Methylthioadenosine + H2O => 5-Methylthio-D-ribose + Adenine  (cytosol)
   Genes: WKU_RS22630 and WKU_RS22630

37. 5-methylthioribose kinase, EC 2.7.1.100
   5-Methylthio-D-ribose + ATP => 5-Methylthio-5-deoxy-D-ribose 1-phosphate + ADP + H+  (cytosol)
   Genes: WKU_RS01215 or WP_000132327.1

38. 5-Methylthioribose-1-Phosphate Isomerase, EC 5.3.1.23
   5-Methylthio-5-deoxy-D-ribose 1-phosphate <=> 5-Methylthio-5-deoxy-D-ribulose 1-phosphate  (cytosol)
   Genes: WP_001022014.1 or WKU_RS01210

39. L-ProlineNADP+ 5-oxidoreductase, EC 1.5.1.2
   NADP+ + L-proline <=> 1-Pyrroline-5-carboxylate + 2 H+ + NADPH  (cytosol)
   Genes: WKU_RS21540 or WP_001304841.1

40. L-ProlineNAD+ 5-Oxidoreductase, EC 1.5.1.2, 1.5.99.8
   NAD+ + L-proline => 1-Pyrroline-5-carboxylate + 2 H+ + NADH  (cytosol)
   Genes: WKU_RS21540 or WP_001304841.1

41. Proline Dehydrogenase, EC 1.5.-.-, 1.5.99.8
   FAD + L-proline => 1-Pyrroline-5-carboxylate + FADH2 + H+  (cytosol)
   Genes: WKU_RS18305

42. Proline dehydrogenase (trans-4-Hydroxy-L-proline), EC 1.5.99.8
   trans-4-hydroxy-L-proline + FAD <=> L-1-Pyrroline-3-hydroxy-5-carboxylate + FADH2 + H+  (cytosol)
   Genes: WKU_RS18305

43. Glutathionylspermidine amidase, EC 3.5.1.78
   Glutathionylspermidine + H2O => Reduced glutathione + Spermidine  (cytosol)
   Genes: WKU_RS08025

44. Glutathionylspermidine synthetase, EC 6.3.1.8
   ATP + Reduced glutathione + Spermidine => ADP + Glutathionylspermidine + H+ + phosphate  (cytosol)
   Genes: WKU_RS08025

45. Spermidine acetyltransferase, EC 2.3.1.57
   Acetyl-CoA + Spermidine => N(1)-acetylspermidinium(2+) + CoA + H+  (cytosol)
   Genes: WKU_RS15360 or WP_001138584.1

46. Spermidine acetyltransferase (N8), EC 2.3.1.57, 2.6.1.29
   Acetyl-CoA + Spermidine => CoA + H+ + N(8)-acetylspermidinium(2+)  (cytosol)
   Genes: WP_001138584.1 or WKU_RS15360

Subsystem: Arginine and proline metabolism